KBase model GCF_000875755.1: genome-scale metabolic model of Mycoplasma yeatsii GM274B

The model has 712 reactions, 704 metabolites and 231 genes. Metabolites by compartment: cytosol 646, extracellular space 58.
The model file names no subsystems; reactions are grouped by the subsystem or pathway that their identifiers have in BiGG, VMH, KEGG or MetaCyc, so a group may be only a fragment of its pathway.

Subsystems (reactions, genes):
- Reactions with no subsystem: 156, 121
- Glycerophospholipid metabolism: 77, 8
- Exchange and demand reactions: 59, 0
- Purine metabolism: 33, 15
- Pyrimidine metabolism: 33, 20
- Transport: 33, 9
- Porphyrin and chlorophyll metabolism: 19, 2
- Transport, Inner Membrane: 16, 10
- Lipopolysaccharide biosynthesis: 16, 0
- Glycolysis / Gluconeogenesis: 15, 13
- Pantothenate and CoA biosynthesis: 12, 2
- Nicotinate and nicotinamide metabolism: 10, 6
- Lipopolysaccharide Biosynthesis / Recycling: 10, 0
- Ubiquinone and other terpenoid-quinone biosynthesis: 10, 0
- Riboflavin metabolism: 9, 2
- Terpenoid backbone biosynthesis: 9, 0
- Cysteine and methionine metabolism: 7, 3
- Glycine, serine and threonine metabolism: 7, 1
- Folate biosynthesis: 7, 2
- One carbon pool by folate: 6, 3
- Pentose phosphate pathway: 6, 6
- Inorganic Ion Transport and Metabolism: 5, 3
- Arginine and proline metabolism: 5, 2
- Amino sugar and nucleotide sugar metabolism: 5, 2
- Lysine biosynthesis: 5, 0
- Oxidative Phosphorylation: 4, 3
- Alanine, aspartate and glutamate metabolism: 4, 1
- Thiamine metabolism: 4, 1
- Fatty acid biosynthesis: 4, 0
- Phenylalanine, tyrosine and tryptophan biosynthesis: 4, 0
- Valine, leucine and isoleucine biosynthesis: 4, 0
- Nitrogen metabolism: 4, 0
- Histidine metabolism: 4, 0
- Tyrosine metabolism: 4, 0
- Streptomycin biosynthesis: 4, 0
- Vitamin B6 metabolism: 3, 1
- Propanoate metabolism: 3, 2
- Valine, leucine and isoleucine degradation: 3, 0
- Fatty Acid Degradation: 3, 0
- Cofactor and Prosthetic Group Biosynthesis: 3, 0
- Citrate cycle (TCA cycle): 3, 0
- D-Arginine and D-ornithine metabolism: 3, 0
- Peptidoglycan biosynthesis: 3, 0
- Tryptophan metabolism: 3, 0
- Synthesis and degradation of ketone bodies: 3, 0
- Methane metabolism: 2, 2
- Taurine and hypotaurine metabolism: 2, 2
- Carbon fixation in photosynthetic organisms: 2, 2
- Pyruvate metabolism: 2, 1
- Glutathione metabolism: 2, 3
- Glycerolipid metabolism: 2, 2
- superpathway of chorismate metabolism: 2, 0
- Valine, leucine, and isoleucine metabolism: 2, 0
- Phenylpropanoid biosynthesis: 2, 0
- Lipid A-core biosynthesis (E. coli K-12): 2, 0
- D-Glutamine and D-glutamate metabolism: 2, 0
- Glyoxylate and dicarboxylate metabolism: 2, 0
- Benzoate degradation: 2, 0
- beta-Alanine metabolism: 2, 0
- Caffeine metabolism: 2, 0
- D-Alanine metabolism: 2, 0
- Phenylalanine metabolism: 2, 0
- (aminomethyl)phosphonate degradation: 1, 1
- Transport, Vacuolar: 1, 0
- glycerol degradation I: 1, 1
- superpathway of phospholipid biosynthesis I (bacteria): 1, 2
- Galactose metabolism: 1, 1
- Lipoic acid metabolism: 1, 2
- Lysine degradation: 1, 0
- Oxidoreduction of electron transfer metabolites: 1, 2
- Fructose and mannose metabolism: 1, 1
- heterolactic fermentation: 1, 1
- ATP biosynthesis: 1, 5
- Channel-type facilitator: 1, 2
- Nucleotide Metabolism: 1, 1
- sedoheptulose bisphosphate bypass: 1, 1
- superpathway of branched chain amino acid biosynthesis: 1, 0
- Alternate Carbon Metabolism: 1, 0
- Sulfur metabolism: 1, 0
- Pyridoxine Metabolism: 1, 0
- Nucleotides and nucleic acids: 1, 0
- Fatty acid activation: 1, 0
- UTP and CTP dephosphorylation II: 1, 0
- Fatty acid synthesis: 1, 0
- Naphthalene degradation: 1, 0
- L-isoleucine degradation I: 1, 0
- Central Metabolism: 1, 0
- superpathway of (Kdo)2-lipid A biosynthesis: 1, 0
- Aminobenzoate degradation: 1, 0
- Threonine and Lysine Metabolism: 1, 0
- Cell wall biosynthesis: 1, 0
- Chloroalkane and chloroalkene degradation: 1, 0
- Teichoic acid biosynthesis: 1, 0
- Cell Envelope Biosynthesis: 1, 0
- Transport, extracellular: 1, 0
- Membrane Metabolism: 1, 0
- superpathway of purines degradation in plants: 1, 0
- Biosynthesis of siderophore group nonribosomal peptides: 1, 0
- hydrogen oxidation III (anaerobic, NADP): 1, 0
- L-lysine biosynthesis I: 1, 0

Biomass reaction GramNegativeBiomass auto biomass: 35.5403 H2O + 40.1102 ATP + 0.00309647 NAD + 0.00309647 NADP + 0.00309647 CoA + 0.00309647 FAD + 0.00309647 Pyridoxal phosphate + 0.00309647 S-Adenosyl-L-methionine + 0.219088 L-Glutamate + 0.00309647 Heme + 0.00309647 Mn2+ + 0.50987 Glycine + 0.00309647 Zn2+ + 0.427934 L-Alanine + 0.135407 GTP + 0.285438 L-Lysine + 0.200831 L-Aspartate + 0.00309647 GSH + 0.00309647 Sulfate + 0.246697 L-Arginine + 0.0841036 CTP + 0.219088 L-Glutamine + 0.179456 L-Serine + 0.00309647 TPP + 0.00309647 Cu2+ + 0.127801 L-Methionine + 0.0908319 UTP + 0.00309647 Ca2+ + 0.0472019 L-Tryptophan + 0.154519 L-Phenylalanine + 0.120677 L-Tyrosine + 0.0761465 L-Cysteine + 0.00309647 Tetrahydrofolate + 0.00309647 Cl- + 0.375389 L-Leucine + 0.0238127 dATP + 0.00309647 Putrescine + 0.0792636 L-Histidine + 0.184355 L-Proline + 0.200831 L-Asparagine + 0.00309647 Co2+ + 0.352233 L-Valine + 0.211073 L-Threonine + 0.00309647 Calomide + 0.00309647 10-Formyltetrahydrofolate + 0.00309647 K+ + 0.00309647 Riboflavin + 0.00823669 dGTP + 0.00309647 Mg + 0.00309647 Spermidine + 0.241799 L-Isoleucine + 0.00309647 5-Methyltetrahydrofolate + 0.00823669 dCTP + 0.0238127 TTP + 0.00309647 Siroheme + 0.0250106 Bactoprenyl diphosphate + 0.00309647 Fe2+ + 0.00309647 fe3 + 0.00309647 ACP + 0.00309647 2-Demethylmenaquinone 8 + 0.0250106 core oligosaccharide lipid A + 0.00309647 Menaquinone 8 + 0.010648 phosphatidylethanolamine dioctadecanoyl + 0.010648 Phosphatidylglycerol dioctadecanoyl + 0.00309647 Ubiquinone-8 + 0.0250106 Peptidoglycan polymer (n subunits) + 0.010648 Diisoheptadecanoylphosphatidylethanolamine + 0.010648 Dianteisoheptadecanoylphosphatidylethanolamine + 0.010648 Diisoheptadecanoylphosphatidylglycerol + 0.010648 Dianteisoheptadecanoylphosphatidylglycerol + 0.010648 Stearoylcardiolipin (B. subtilis) + 0.010648 Isoheptadecanoylcardiolipin (B. subtilis) + 0.010648 Anteisoheptadecanoylcardiolipin (B. subtilis) + Protein biosynthesis + DNA replication + RNA transcription => 40 ADP + 39.9969 Phosphate + 0.484617 PPi + 40 H+ + 0.00309647 Dimethylbenzimidazole + 0.00309647 Cobinamide + Biomass + 0.00309647 apo-ACP + 0.0250106 Peptidoglycan polymer (n-1 subunits)